SRR9220259.asm1 (Gibbons-Lab/2021_microbiome_course_data): Xylan Metabolism
Organism: an organism or community that the file does not name
4 reactions and 1 gene.
The model file names no subsystems; reactions are grouped by the subsystem or pathway that their identifiers have in BiGG, VMH, KEGG or MetaCyc, so a group may be only a fragment of its pathway.

1. Alpha-glucuronidase, de-branching xylan
   H2O + Xylan (4 backbone units, 1 glcur side chain) ⇌ D-Glucuronate + Xylotetraose  (cytosol)

2. Exo-xylosidase
   3 H2O + Xylotetraose ⇌ 4 D-Xylose  (cytosol)
   Genes: k141_63_17

3. Exo-xylosidase
   2 H2O + Xylotriose ⇌ 3 D-Xylose  (cytosol)
   Genes: k141_63_17

4. Exo-xylosidase
   H2O + Xylobiose ⇌ 2 D-Xylose  (cytosol)
   Genes: k141_63_17